GCF_964063415.1_Latilactobacillus_sakei_J33_protein_gapfilled_noO2_appliedMedium (Shinzen31/models_gapfilled): Reactions with no subsystem (part 1 of 2)
Organism: an organism or community that the file does not name
227 reactions and 169 genes.

reaction | equation | compartment | EC | gene rule | PMID
rxn12639_c0: aminopeptidase | Ala-Gln + H2O <-> L-Alanine + L-Glutamine | cytosol | 3.4.13.18 | WP_025016244.1 | -
rxn12644_c0: methionyl aminopeptidase | ala-L-Thr-L + H2O <-> L-Threonine + L-Alanine | cytosol | - | WP_025016244.1 | -
rxn12640_c0: methionyl aminopeptidase | ala-L-glu-L + H2O <-> L-Glutamate + L-Alanine | cytosol | - | WP_025016244.1 | -
rxn01210_c0: 10-Formyltetrahydrofolate:L-glutamate ligase (ADP-forming) | ATP + L-Glutamate + 10-Formyltetrahydrofolate -> 10-Formyl-THF-L-glutamate + ADP + Phosphate + H+ | cytosol | 6.3.2.12, 6.3.2.17 | (WP_101377861.1 or WP_016265239.1) and (WP_101377861.1 or WP_016265239.1) | -
rxn05296_c0: Protein synthesis (B. subtilis) | 0.611733 L-Lysine + 0.102988 L-Tryptophan + 0.581533 L-Valine + 0.511068 L-Isoleucine + 0.493258 L-Glutamate + 0.773571 Glycine + 0.505647 L-Alanine + 0.280313 L-Aspartate + 0.365491 L-Arginine + 0.493258 L-Glutamine + 0.409629 L-Serine + 0.214494 L-Methionine + 0.332968 L-Phenylalanine + 0.209848 L-Tyrosine + 0.107634 L-Cysteine + 0.656645 L-Leucine + 0.154869 L-Histidine + 0.304318 L-Proline + 0.280313 L-Asparagine + 0.353101 L-Threonine <-> Protein + 7.74268 H2O | cytosol | - | (WP_025015814.1 and WP_367294596.1 and WP_162100871.1 and WP_367294485.1 and WP_004265822.1 and WP_162100875.1 and WP_016265659.1 and WP_011375446.1 and WP_011374381.1 and WP_004270183.1 and WP_011375438.1 and WP_011374962.1 and WP_004270806.1 and (WP_076632258.1 or WP_025016208.1) and WP_011375090.1 and WP_016265451.1 and WP_011375432.1 and WP_011375412.1 and WP_076645109.1 and WP_011375443.1 and WP_004270395.1 and WP_004265303.1 and WP_004270198.1 and WP_011375450.1 and WP_011375242.1 and WP_011375413.1 and WP_011375449.1 and WP_016265024.1 and WP_011374476.1 and WP_016265470.1 and WP_004270201.1 and WP_011375241.1 and WP_004265830.1 and WP_011373728.1 and WP_025016433.1 and WP_011375447.1 and WP_011375243.1 and WP_004270214.1 and WP_011374463.1 and WP_011375436.1 and WP_056948356.1 and WP_011375448.1 and WP_076647867.1 and (WP_011375366.1 or WP_011375028.1) and WP_025016290.1 and WP_011375444.1 and WP_025015869.1 and WP_011374767.1 and WP_011375442.1 and WP_011374423.1 and WP_004270847.1 and WP_011375439.1 and WP_016265046.1 and WP_011374616.1 and WP_011375440.1 and WP_011373725.1 and WP_011375433.1 and WP_004270185.1 and (WP_096585258.1 or WP_085391500.1) and WP_011374766.1 and WP_011375437.1 and WP_076645334.1 and WP_011374547.1 and WP_016264585.1 and WP_004270647.1 and WP_004265581.1 and WP_004270179.1 and WP_016265434.1 and WP_011375431.1 and WP_011375445.1 and WP_112260965.1 and WP_004270191.1 and WP_004265609.1 and WP_011375441.1) or WP_004270859.1 or WP_011375358.1 or WP_056947576.1 | -
rxn31598_c0: Nitrogenous compound synthesis c | 6.799 Protein + 0.781 Amino acid + 0.061 Nucleic_acids <-> Nitrogenous compounds | cytosol | - | - | -
rxn00110_c0: Nitrogenous compounds,NADH:oxygen oxidoreductase (3-hydroxylating, | NADH + O2 + Nitrogenous compounds <-> NAD + NH3 + Carboxylic acid | cytosol | 1.14.13.35 | - | -
rxn31647_c0: Aldehyde:NAD+ oxidoreductase | RCHO + H2O + NAD <-> Carboxylic acid + NADH + 2 ADP | cytosol | 1.2.1.3 | - | -
rxn05990_c0: triacylglycerol acylhydrolase | H2O + Triglyceride <-> Carboxylic acid + H+ + 1,2-Diacyl-sn-glycerol | cytosol | 3.1.1.3, 3.1.1.34, 3.1.1.79 | - | -
rxn12667_c0: UDP-glucosyltransferase (monoglucosyl) | 1,2-Diacyl-sn-glycerol + UDP-glucose <-> m12dg_BS + UDP + H+ | cytosol | - | - | -
rxn12668_c0: UDP-glucosyltransferase (diglucosyl) | UDP-glucose + m12dg_BS <-> UDP + H+ + d12dg_BS | cytosol | - | - | -
rxn12669_c0: UDP-glucosyltransferase (triglucosyl) | d12dg_BS + UDP-glucose <-> t12dg_BS + UDP + H+ | cytosol | - | - | -
rxn05284_c0: UGT2_BS | 3 UDP-glucose + 0.01 1,2-Diacyl-sn-glycerol <-> 3 UDP + 3 H+ + 0.01 t12dg_BS | cytosol | - | - | -
rxn06999_c0: rxn06999 | Phosphatidylethanolamine <-> 1,2-Diacyl-sn-glycerol | cytosol | 2.7.-.- | - | -
bio1 | 0.00719123 Zn2+ + 0.00719123 Spermidine + 0.00719123 Putrescine + 0.00719123 Calomide + 0.00309376 glycerol teichoic acid (n=45), linked, unsubstituted + 0.026 DNA + 0.5284 Protein + 0.0655 mRNA + 0.00719123 CoA + 0.00719123 ACP + 0.00719123 NAD + 0.00719123 NADP + 0.00719123 K+ + 0.00719123 Mg + 0.00719123 fe3 + 0.00719123 Ca2+ + 0.00719123 Cl- + 0.00719123 Co2+ + 0.00719123 Cu2+ + 0.00719123 FAD + 0.00719123 Fe2+ + 0.00719123 Mn2+ + 0.00719123 Sulfate + 0.00719123 Pyridoxal phosphate + 0.00719123 Riboflavin + 0.00719123 S-Adenosyl-L-methionine + 0.00719123 10-Formyltetrahydrofolate + 0.00719123 Tetrahydrofolate + 0.00719123 5-Methyltetrahydrofolate + 0.00719123 GSH + 0.00719123 Heme + 0.00719123 Siroheme + 0.00719123 TPP + 0.00719123 Ubiquinone-8 + 0.00719123 2-Demethylmenaquinone 8 + 0.00719123 Menaquinone 8 + 0.00719123 BIOT + 0.00719123 UDP-N-acetylglucosamine + 0.00719123 FMN + 0.0250821 Stearoylcardiolipin (B. subtilis) + 0.0250821 Phosphatidylglycerol dioctadecanoyl + 0.0250821 phosphatidylethanolamine dioctadecanoyl + 0.00309376 Stearoyllipoteichoic acid (n=24), linked, unsubstituted + 0.00309376 Stearoyllipoteichoic acid (n=24), linked, glucose substituted + 0.00309376 Stearoyllipoteichoic acid (n=24), linked, N-acetyl-D-glucosamine + 0.00309376 Stearoyllipoteichoic acid (n=24), linked, D-alanine substituted + 0.00309376 glycerol teichoic acid (n=45), linked, D-ala substituted + 0.00309376 glycerol teichoic acid (n=45), linked, glucose substituted + 0.00309376 tcam + 0.00309376 Bactoprenyl diphosphate + 0.00309376 Peptidoglycan polymer (n subunits) + 41.257 ATP + 41.257 H+ -> 0.00719123 apo-ACP + 41.2498 Phosphate + 0.00719123 Dimethylbenzimidazole + 0.00719123 Cobinamide + 0.012375 Peptidoglycan polymer (n-1 subunits) + 41.257 H2O + 41.257 ADP + Biomass | cytosol | - | - | -
rxn01272_c0: Nicotinate-nucleotide:dimethylbenzimidazole | Dimethylbenzimidazole -> Riboflavin | cytosol | - | - | -
rxn10196_c0: Teichoic acid (D-alanine substituted) export | Peptidoglycan polymer (n-1 subunits) + Prenol-45n teichoic acid-alanine substituted <-> glycerol teichoic acid (n=45), linked, D-ala substituted + H+ + Undecaprenylphosphate | cytosol | 3.6.3.40 | - | -
rxn10195_c0: Teichoic acid (glucose substituted) export | Prenol-45n teichoic acid-glucose substituted + Peptidoglycan polymer (n-1 subunits) <-> glycerol teichoic acid (n=45), linked, glucose substituted + H+ + Undecaprenylphosphate | cytosol | 3.6.3.40 | - | -
rxn10194_c0: Teichoic acid (unsubstituted) export | Prenol-45n teichoic acid + Peptidoglycan polymer (n-1 subunits) <-> H+ + Undecaprenylphosphate + glycerol teichoic acid (n=45), linked, unsubstituted | cytosol | 3.6.3.40 | - | -
rxn10199_c0: Peptidoglycan subunit synthesis | Undecaprenyl-diphospho-N-acetylmuramoyl--N-acetylglucosamine-L-ala-D-glu-meso-2-6-diaminopimeloyl-D-ala-D-ala + Peptidoglycan polymer (n-1 subunits) <-> Peptidoglycan polymer (n subunits) + Bactoprenyl diphosphate | cytosol | - | WP_016265077.1 or WP_367294456.1 or WP_035147028.1 | -
rxn12634_c0: methionyl aminopeptidase | gly-glu-L + H2O <-> L-Glutamate + Glycine | cytosol | - | WP_025016244.1 | -
rxn31383_c0: L glutamate ferredoxin oxidoreductase transaminating | 10 2-Oxoglutarate + 10 L-Glutamine + 20 H+ + 7 Reducedferredoxin <-> 20 L-Glutamate + 7 Oxidizedferredoxin | cytosol | - | - | -
rxn34706_c0: acyl-[acyl-carrier-protein] delta9-desaturase ((9Z)-n-C16:1) | Oxidizedferredoxin + Palmitoyl-ACP + 4 NADPH + O2 <-> Reducedferredoxin + 2 H2O + 4 NADP + 2 H+ + Hexadecenoyl-ACP | cytosol | - | - | -
rxn32294_c0: Hydrogen-sulfide:ferredoxin oxidoreductase | 7 H+ + Selenite + 6 Reducedferredoxin <-> 3 H2O + Selenide + 6 Oxidizedferredoxin | cytosol | 1.8.7.1 | - | -
rxn02570_c0: Hydrogen selenide:NADP+ oxidoreductase | Selenide + 3 H2O + 4 NADP <-> Selenite + 4 NADPH + 3 H+ | cytosol | 1.8.1.2 | - | -
rxn06418_c0: Hydrogen selenide:NADP+ oxidoreductase | 3 H2O + 3 NADPH + Selenide <-> 3 NADP + 10 H+ + Selenite | cytosol | 1.8.1.2 | - | -
rxn10103_c0: Fatty acid biosynthesis (n-C16:1) | Acetoacetyl-ACP + 13 NADPH + 12 H+ + 6 Malonyl-acyl-carrierprotein- <-> 7 H2O + 13 NADP + 6 CO2 + 6 ACP + Hexadecenoyl-ACP | cytosol | - | - | -
rxn08015_c0: acyl-[acyl-carrier-protein] synthetase  (n-C14:1) | ACP + tetradecenoate + ATP -> PPi + AMP + Tetradecenoyl-ACP + 2 H+ | cytosol | 6.2.1.20 | WP_011374409.1 or WP_016264998.1 | -
rxn08548_c0: glycerol-3-phosphate acyltransferase (C14:1) | 2 H+ + Glycerol-3-phosphate + Tetradecenoyl-ACP -> 1-tetradec-7-enoyl-sn-glycerol 3-phosphate + ACP | cytosol | 2.3.1.15 | WP_011374409.1 or WP_016264998.1 | -
rxn08017_c0: acyl-[acyl-carrier-protein] synthetase  (n-C16:1) | hexadecenoate + ATP + ACP -> Hexadecenoyl-ACP + PPi + AMP + 2 H+ | cytosol | 6.2.1.20 | WP_011374409.1 or WP_016264998.1 | -
rxn13785_c0: 1,2-diacyl-sn-glycerol 3-phosphate synthesis | 0.5 Glycerol-3-phosphate + 0.13 Hexadecenoyl-ACP + 0.03 Octadecanoyl-ACP + 0.33 Palmitoyl-ACP + 0.51 trans-octadec-2-enoyl-[acyl-carrier protein] <-> 0.01 1,2-diacyl-sn-glycerol 3-phosphate + ACP | cytosol | - | - | -
rxn07123_c0: glycoprotein-phosphatidylinositol phosphatidohydrolase | H2O <-> 1,2-diacyl-sn-glycerol 3-phosphate | cytosol | 3.1.4.50 | - | -
rxn09422_c0: fatty acyl-ACP synthase (n-C8:0ACP), mitochondrial, lumped reaction | Acetyl-ACP + 6 NADPH + 6 H+ + 3 Malonyl-acyl-carrierprotein- <-> 3 H2O + 6 NADP + 3 CO2 + Octanoyl-ACP + 3 ACP | cytosol | - | - | -
rxn08551_c0: glycerol-3-phosphate acyltransferase (C18:0) | H+ + Glycerol-3-phosphate + Octadecanoyl-ACP <-> 1-octadecanoyl-sn-glycerol 3-phosphate + ACP | cytosol | 2.3.1.15 | - | -
rxn31461_c0: butyryl [acyl carrier protein] malonyl [acyl carrier protein] C acyltransferase decarboxylating | 15 Butyryl-ACP + 18 H+ + 4 Malonyl-acyl-carrierprotein- <-> 4 CO2 + 4 3-Oxohexanoyl-[acp] + 15 ACP | cytosol | - | - | -
rxn10994_c0: KAS_HP2 | NADPH + H+ + Malonyl-acyl-carrierprotein- + Palmitoyl-ACP <-> R-3-Hydroxyoctadecanoyl-acyl-carrierprotein- + NADP + CO2 + ACP | cytosol | - | - | -
rxn45209_c0 | ATP + ocdca + ACP <-> PPi + AMP | cytosol | - | - | -
rxn08088_c0: 1-octadecanoyl-sn-glycerol 3-phosphate O-acyltransferase (n-C18:0) | 2 H+ + Octadecanoyl-ACP + 1-octadecanoyl-sn-glycerol 3-phosphate <-> ACP + 1,2-dioctadecanoyl-sn-glycerol 3-phosphate | cytosol | 2.3.1.51 | - | -
rxn08020_c0: laurate-[acyl-carrier-protein] ligase | ATP + ddca + ACP -> PPi + AMP + H+ + Dodecanoyl-ACP | cytosol | 6.2.1.20 | WP_011374409.1 or WP_016264998.1 | -
rxn08546_c0: glycerol-3-phosphate acyltransferase (C12:0) | Glycerol-3-phosphate + Dodecanoyl-ACP -> 1-dodecanoyl-sn-glycerol 3-phosphate + ACP | cytosol | 2.3.1.15 | WP_011374409.1 or WP_016264998.1 | -
rxn05459_c0: stearyl-ACP:[acyl-carrier-protein] transferase | Octodecanoyl-ACP + CoA + H+ <-> strcoa + ACP | cytosol | 2.3.1.3 | WP_367294405.1 | -
rxn08311_c0: CDP-diacylglycerol synthetase (n-C18:0) | 1,2-dioctadecanoyl-sn-glycerol 3-phosphate + CTP -> CDP-1,2-dioctadecanoylglycerol + PPi + H+ | cytosol | 2.7.7.41 | WP_016265347.1 | -
rxn09113_c0: Phosphatidylglycerol synthase (n-C18:0) | Glycerol-3-phosphate + CDP-1,2-dioctadecanoylglycerol <-> CMP + Phosphatidylglycerophosphate dioctadecanoyl | cytosol | 2.7.8.5 | WP_011374195.1 | -
rxn09106_c0: phosphatidylglycerol phosphate phosphatase (n-C18:0) | Phosphatidylglycerophosphate dioctadecanoyl + H2O <-> Phosphatidylglycerol dioctadecanoyl + Phosphate + H+ | cytosol | 3.1.3.27 | - | -
rxn10336_c0: stearoyl-cardiolipin synthase | 2 Phosphatidylglycerol dioctadecanoyl <-> Stearoylcardiolipin (B. subtilis) + Glycerol | cytosol | - | - | -
rxn31418_c0: Glycerol acylhydrolase | 33 Fatty acid + 16 Glycerol <-> 19 Triglyceride + 33 H+ | cytosol | - | - | -
rxn08299_c0: diacylglycerol kinase (n-C18:0) | ATP + 1,2-Diacyl-sn-glycerol dioctadecanoyl <-> ADP + 1,2-dioctadecanoyl-sn-glycerol 3-phosphate | cytosol | 2.7.1.107 | - | -
rxn07979_c0: 3-hydroxyacyl-[acyl-carrier-protein] dehydratase (n-C18:0) | R-3-Hydroxyoctadecanoyl-acyl-carrierprotein- <-> H2O + trans-octadec-2-enoyl-[acyl-carrier protein] | cytosol | 4.2.1.61 | WP_011374525.1 or WP_011374518.1 | -
rxn08396_c0: enoyl-[acyl-carrier-protein] reductase (NADH) (n-C18:0) | trans-octadec-2-enoyl-[acyl-carrier protein] + NADH + H+ <-> Octadecanoyl-ACP + NAD | cytosol | 1.3.1.9 | WP_016265006.1 | -
rxn12645_c0: methionyl aminopeptidase | gly-asn-L + H2O <-> Glycine + L-Asparagine | cytosol | - | WP_025016244.1 | -
rxn12847_c0: Gly-Try aminopeptidase | Gly-Tyr + H2O <-> L-Tyrosine + Glycine | cytosol | 3.4.11.2 | WP_025016244.1 | -
rxn12635_c0: aminopeptidase | Gly-Met + H2O <-> Glycine + L-Methionine | cytosol | 3.4.13.18 | WP_025016244.1 | -
rxn12844_c0: Gly-Cys aminopeptidase | Gly-Cys + H2O <-> Glycine + L-Cysteine | cytosol | 3.4.11.2 | WP_025016244.1 | -
rxn12641_c0: aminopeptidase | L-alanylglycine + H2O <-> Glycine + L-Alanine | cytosol | 3.4.13.18 | WP_025016244.1 | -
rxn12845_c0: Gly-Leu aminopeptidase | Gly-Leu + H2O <-> L-Leucine + Glycine | cytosol | 3.4.11.2 | WP_025016244.1 | -
rxn23650_c0: glycine/sarcosine/dimethylglycine N-methyltransferase | 3 S-Adenosyl-L-methionine + Glycine <-> BET + 3 S-Adenosyl-homocysteine + 3 H+ | cytosol | 2.1.1.162 | - | -
rxn48572_c0: S-adenosyl-L-methione:demethylmenaquinone methyltransferase | 2dmmq7 + S-Adenosyl-L-methionine + H+ <-> S-Adenosyl-homocysteine + Menaquinone 8 | cytosol | 2.1.1.163 | - | -
rxn44141_c0 | S-Adenosyl-homocysteine + H+ -> S-Adenosyl-L-methionine + GSH | cytosol | - | - | -
rxn08971_c0: NADH dehydrogenase (menaquinone-8 & 0 protons) | NADH + H+ + Menaquinone 8 -> Menaquinol 8 + NAD | cytosol | 1.6.5.3 | WP_016264597.1 or WP_101377633.1 | -
rxn08557_c0: glycerol-3-phosphate dehydrogenase (menaquinone-8) | Glycerol-3-phosphate + Menaquinone 8 -> Glycerone-phosphate + Menaquinol 8 | cytosol | 1.1.99.5 | WP_056936390.1 | -
rxn08793_c0: L-Lactate dehydrogenase (menaquinone) | L-Lactate + Menaquinone 8 -> Pyruvate + Menaquinol 8 | cytosol | 1.1.2.3 | WP_011374153.1 or WP_011375299.1 | -
rxn00460_c0: UTP:pyruvate 2-O-phosphotransferase | Pyruvate + UTP -> UDP + Phosphoenolpyruvate + H+ | cytosol | 2.7.1.40 | WP_016265189.1 | -
rxn00411_c0: CTP:pyruvate 2-O-phosphotransferase | Pyruvate + CTP -> Phosphoenolpyruvate + H+ + CDP | cytosol | 2.7.1.40 | WP_016265189.1 | -
rxn12637_c0: aminopeptidase | gly-asp-L + H2O <-> Glycine + L-Aspartate | cytosol | 3.4.13.18 | WP_025016244.1 | -
rxn12846_c0: Gly-Phe aminopeptidase | Gly-Phe + H2O <-> Glycine + L-Phenylalanine | cytosol | 3.4.11.2 | WP_025016244.1 | -
rxn12646_c0: aminopeptidase | Gly-Gln + H2O <-> Glycine + L-Glutamine | cytosol | 3.4.13.18 | WP_025016244.1 | -
rxn12633_c0: aminopeptidase | ala-L-asp-L + H2O <-> L-Alanine + L-Aspartate | cytosol | 3.4.13.18 | WP_025016244.1 | -
rxn12642_c0: aminopeptidase | Ala-His + H2O <-> L-Histidine + L-Alanine | cytosol | 3.4.13.18 | WP_025016244.1 | -
rxn12636_c0: methionyl aminopeptidase | met-L-ala-L + H2O + H+ <-> L-Alanine + L-Methionine | cytosol | - | WP_025016244.1 | -
rxn07439_c0: L-methionine:thioredoxin-disulfide S-oxidoreductase [L-methionine (R)-S-oxide-forming] | L-Methionine + trdox + H2O <-> trdrd + L-Methionine (R)-S-oxide | cytosol | 1.8.4.14 | WP_016265009.1 | -
rxn07438_c0: peptide-methionine:thioredoxin-disulfide S-oxidoreductase | Peptide-L-methionine + H2O + trdox <-> Peptide-L-methionine (R)-S-oxide + trdrd | cytosol | 1.8.4.12 | WP_025015812.1 | -
rxn05983_c0: L-Asparagine:2-oxo-acid aminotransferase | 2-Oxo acid + L-Asparagine <-> 2-Oxosuccinamate + Amino acid | cytosol | 2.6.1.14 | - | -
rxn14155_c0: amino-acid,NADPH:oxygen oxidoreductase (N-hydroxylating,decarboxylating) | 2 NADPH + 2 O2 + 2 H+ + Amino acid <-> Aldoxime + 3 H2O + 2 NADP + CO2 | cytosol | 1.14.13.- | - | -
rxn02030_c0: Acetaldehyde oxime hydro-lyase | Aldoxime <-> R-CN + H2O | cytosol | 4.99.1.5 | - | -
rxn08890_c0: murein D,D-carboxypeptidase (murein5px4p) (periplasm) | two disacharide linked murein units, pentapeptide crosslinked tetrapeptide (A2pm->D-ala) (middle of chain) + H2O <-> D-Alanine + two disacharide linked murein units, tetrapeptide corsslinked tetrapeptide (A2pm->D-ala) (middle of chain) | cytosol | 3.4.16.4 | WP_226474491.1 | -
rxn10320_c0: anteisoheptadecanoyl-lipoteichoic acid synthesis (n=24), unlinked, D-alanine substituted | Anteisoheptadecanoyllipoteichoic acid (n=24), linked, unsubstituted + 24 ATP + 24 D-Alanine -> Anteisoheptadecanoyllipoteichoic acid (n=24), linked, D-alanine substituted + 24 PPi + 24 AMP + 48 H+ | cytosol | - | WP_035145776.1 | -
rxn10191_c0: D-alanine-poly(phosphoribitol) ligase | Prenol-45n teichoic acid + 45 ATP + 45 D-Alanine -> Prenol-45n teichoic acid-alanine substituted + 45 PPi + 45 AMP + 90 H+ | cytosol | 6.1.1.13 | WP_011374105.1 and WP_035145776.1 and WP_162296397.1 | -
rxn10323_c0: anteisopentadecanoyl-lipoteichoic acid synthesis (n=24), unlinked, D-alanine substituted | Anteisopentadecanoyllipoteichoic acid (n=24), linked, unsubstituted + 24 ATP + 24 D-Alanine -> Anteisopentadecanoyllipoteichoic acid (n=24), linked, D-alanine substituted + 24 PPi + 24 AMP + 47 H+ | cytosol | - | WP_035145776.1 | -
rxn09359_c0: UDP-N-acetylmuramoyl-L-alanyl-D-gamma-glutamyl-meso-2,6-diaminopimelate-D-alanine L,D-carboxypeptidase | UDP-N-acetylmuramoyl-L-alanyl-D-gamma-glutamyl-meso-2,6-diaminopimelate-D-alanine + H2O <-> UDP-N-acetylmuramoyl-L-alanyl-D-gamma-glutamyl-meso-2-6-diaminopimelate + D-Alanine | cytosol | - | WP_011374486.1 | -
rxn10318_c0: stearoyl-lipoteichoic acid synthesis (n=24), unlinked, D-alanine substituted | 24 ATP + 24 D-Alanine + Stearoyllipoteichoic acid (n=24), linked, unsubstituted -> Stearoyllipoteichoic acid (n=24), linked, D-alanine substituted + 24 PPi + 24 AMP + 48 H+ | cytosol | - | WP_035145776.1 | -
rxn10321_c0: isotetradecanoyl-lipoteichoic acid synthesis (n=24), unlinked, D-alanine substituted | 24 ATP + 24 D-Alanine + Isotetradecanoyllipoteichoic acid (n=24), linked, unsubstituted -> Isotetradecanoyllipoteichoic acid (n=24), linked, D-alanine substituted + 24 PPi + 24 AMP + 48 H+ | cytosol | - | WP_035145776.1 | -
rxn10316_c0: palmitoyl-lipoteichoic acid synthesis (n=24), unlinked, D-alanine substituted | 24 ATP + 24 D-Alanine + Palmitoyllipoteichoic acid (n=24), linked, unsubstituted -> Palmitoyllipoteichoic acid (n=24), linked, D-alanine substituted + 24 PPi + 24 AMP + 48 H+ | cytosol | - | WP_035145776.1 | -
rxn10322_c0: isopentadecanoyl-lipoteichoic acid synthesis (n=24), unlinked, D-alanine substituted | 24 ATP + 24 D-Alanine + Isopentadecanoyllipoteichoic acid (n=24), linked, unsubstituted -> Isopentadecanoyllipoteichoic acid (n=24), linked, D-alanine substituted + 24 PPi + 24 AMP + 48 H+ | cytosol | - | WP_035145776.1 | -
rxn10317_c0: myristoyl-lipoteichoic acid synthesis (n=24), unlinked, D-alanine substituted | 24 ATP + 24 D-Alanine + Myristoyllipoteichoic acid (n=24), linked, unsubstituted -> Myristoyllipoteichoic acid (n=24), linked, D-alanine substituted + 24 PPi + 24 AMP + 50 H+ | cytosol | - | WP_035145776.1 | -
rxn08893_c0: murein D,D-carboxypeptidase (murein5p4p) (periplasm) | two linked disacharide pentapeptide and tetrapeptide murein units (uncrosslinked, middle of chain) + H2O <-> D-Alanine + two linked disacharide tetrapeptide murein units (uncrosslinked, middle of chain) | cytosol | 3.4.16.4 | WP_226474491.1 | -
rxn10324_c0: isohexadecanoyl-lipoteichoic acid synthesis (n=24), unlinked, D-alanine substituted | 24 ATP + 24 D-Alanine + Isohexadecanoyllipoteichoic acid (n=24), linked, unsubstituted -> Isohexadecanoyllipoteichoic acid (n=24), linked, D-alanine substituted + 24 PPi + 24 AMP + 48 H+ | cytosol | - | WP_035145776.1 | -
rxn10319_c0: isoheptadecanoyl-lipoteichoic acid synthesis (n=24), unlinked, D-alanine substituted | 24 ATP + 24 D-Alanine + Isoheptadecanoyllipoteichoic acid (n=24), linked, unsubstituted -> Isoheptadecanoyllipoteichoic acid (n=24), linked, D-alanine substituted + 24 PPi + 24 AMP + 48 H+ | cytosol | - | WP_035145776.1 | -
rxn08895_c0: murein D,D-endopeptidase (murein4px4p) (periplasm) | H2O + two disacharide linked murein units, tetrapeptide corsslinked tetrapeptide (A2pm->D-ala) (middle of chain) <-> two linked disacharide tetrapeptide murein units (uncrosslinked, middle of chain) | cytosol | - | WP_226474491.1 | -
rxn10294_c0: isotetradecanoyl-lipoteichoic acid synthesis (n=24), linked, unsubstituted | 24 CDPglycerol + Diglucosyl-1,2 diisotetradecanoylglycerol <-> 24 CMP + Isotetradecanoyllipoteichoic acid (n=24), linked, unsubstituted + 24 H+ | cytosol | 2.7.8.12 | WP_367294568.1 | -
rxn10312_c0: isotetradecanoyl-lipoteichoic acid synthesis (n=24), linked, N-acetylglucosamine substituted | 24 UDP-N-acetylglucosamine + Isotetradecanoyllipoteichoic acid (n=24), linked, unsubstituted <-> Isotetradecanoyllipoteichoic acid (n=24), linked, N-acetyl-D-glucosamine + 24 UDP | cytosol | 2.7.8.- | WP_367294592.1 | -
rxn10303_c0: isotetradecanoyl-lipoteichoic acid synthesis (n=24), linked, glucose substituted | 24 UDP-glucose + Isotetradecanoyllipoteichoic acid (n=24), linked, unsubstituted <-> Isotetradecanoyllipoteichoic acid (n=24), linked, glucose substituted + 24 UDP | cytosol | 2.4.1.52 | WP_367294566.1 | -
rxn38695_c0: RXNBWI-17 | NADP -> ATP + NAD | cytosol | - | - | -
rxn08976_c0: quinone reductase | NADH + H+ + 2-Demethylmenaquinone 8 -> NAD + 2-Demethylmenaquinol 8 | cytosol | 1.6.5.2, 1.6.5.3 | WP_016264597.1 or WP_101377633.1 | -
rxn04133_c0: rxn04133 | 5-Hydroxyisourate + H2O -> Allantoin + CO2 + H+ | cytosol | - | - | -
rxn05435_c0: 8-methyl-trans-dec-2-enoyl-ACP:NAD+ oxidoreductase (A-specific) | 8-methyl-trans-dec-2-enoyl-ACP + NADH + H+ -> 8-methyl-decanoyl-ACP + NAD | cytosol | 1.3.1.0 | WP_016265006.1 | -
rxn23024_c0: pyridoxal 5'-phosphate synthase (glutamine hydrolyzing) | NH3 + ribose-5-phosphate + Glyceraldehyde3-phosphate -> Pyridoxal phosphate + 4 H2O + Phosphate + H+ | cytosol | 4.3.3.6 | - | -
rxn10292_c0: isoheptadecanoyl-lipoteichoic acid synthesis (n=24), linked, unsubstituted | Diglucosyl-1,2 diisoheptadecanoylglycerol + 24 CDPglycerol <-> Isoheptadecanoyllipoteichoic acid (n=24), linked, unsubstituted + 24 CMP + 24 H+ | cytosol | 2.7.8.12 | WP_367294568.1 | -
rxn05446_c0: 6-methyl-trans-hept-2-enoyl-ACP:NAD+ oxidoreductase (A-specific) | 6-methyl-trans-hept-2-enoyl-ACP + NADH + H+ -> 6-methyl-heptanoyl-ACP + NAD | cytosol | 1.3.1.0 | WP_016265006.1 | -
rxn09156_c0: Phospholipase A2 (phosphatidylethanolamine, n-C18:0) (periplasm) | phosphatidylethanolamine dioctadecanoyl + H2O <-> ocdca + L-2-Lysophosphatidylethanolamine + 3 H+ | cytosol | 3.1.1.4 | - | -
rxn31447_c0: R04242_c | 3 THF-L-glutamate + 2 H+ <-> 3 Tetrahydrofolate + Poly-L-glutamate | cytosol | - | - | -
rxn03406_c0: Undecaprenyl-diphospho-N-acetylmuramoyl-(N-acetylglucosamine)- | Undecaprenyl-diphospho-N-acetylmuramoyl-(N-acetylglucosamine)-L-alanyl-D-glutamyl-L-lysyl-D-alanyl-D-alanine + ATP + NH3 -> Undecaprenyl-diphospho-N-acetylmuramoyl-(N-acetylglucosamine)-L-alanyl-D-glutaminyl-L-lysyl-D-alanyl-D-alanine + ADP + Phosphate + H+ | cytosol | 6.3.1.2 | WP_016265390.1 | -
rxn00816_c0: Lactose galactohydrolase | LACT + H2O <-> D-Glucose + Galactose | cytosol | 3.2.1.108, 3.2.1.23 | WP_099960402.1 or WP_250130353.1 | -
rxn34269_c0: degradation of starch300 by phosphorylase, amylase, dextrinase, maltase, 1:5 glc:g1p (dark-dep rxn) | starch n=300 repeat units (80 repeat units amylose, 220 repeat units amylopectin, corresponds to maize starch) + 48 H2O + 250 Phosphate <-> 50 D-Glucose + 250 Glucose-1-phosphate | cytosol | - | - | -
rxn33894_c0: ADP Glucose Pyrophosphorylase | 50 Glucose-1-phosphate + 50 ATP <-> Starch + 50 ADP + 50 PPi | cytosol | 2.7.7.27 | - | -
rxn35510_c0: degradation of starch300 by phosphorylase, amylase, dextrinase, maltase, 1:3 glc-B:g1p (light-dep rxn) | 74 H2O + 225 Phosphate + starch n=300 repeat units (80 repeat units amylose, 220 repeat units amylopectin, corresponds to maize starch) <-> 225 Glucose-1-phosphate + 75 beta-D-Glucose | cytosol | - | - | -
rxn10293_c0: anteisoheptadecanoyl-lipoteichoic acid synthesis (n=24), linked, unsubstituted | Diglucosyl-1,2 dianteisoheptadecanoylglycerol + 24 CDPglycerol <-> 24 CMP + 24 H+ + Anteisoheptadecanoyllipoteichoic acid (n=24), linked, unsubstituted | cytosol | 2.7.8.12 | WP_367294568.1 | -
rxn10297_c0: isohexadecanoyl-lipoteichoic acid synthesis (n=24), linked, unsubstituted | Diglucosyl-1,2 diisohexadecanoylglycerol + 24 CDPglycerol <-> 24 CMP + 24 H+ + Isohexadecanoyllipoteichoic acid (n=24), linked, unsubstituted | cytosol | 2.7.8.12 | WP_367294568.1 | -
rxn10315_c0: isohexadecanoyl-lipoteichoic acid synthesis (n=24), linked, N-acetylglucosamine substituted | Isohexadecanoyllipoteichoic acid (n=24), linked, unsubstituted + 24 UDP-N-acetylglucosamine <-> Isohexadecanoyllipoteichoic acid (n=24), linked, N-acetyl-D-glucosamine + 24 UDP | cytosol | 2.7.8.- | WP_367294592.1 | -
rxn10306_c0: isohexadecanoyl-lipoteichoic acid synthesis (n=24), linked, glucose substituted | 24 UDP-glucose + Isohexadecanoyllipoteichoic acid (n=24), linked, unsubstituted <-> Isohexadecanoyllipoteichoic acid (n=24), linked, glucose substituted + 24 UDP | cytosol | 2.4.1.52 | WP_367294566.1 | -